NP_bin_25_pep (JianfengLiu1/Biohydrogen_GEMs_iMeta): Starch and sucrose metabolism
Organism: an organism or community that the file does not name
7 reactions and 8 genes.
The model file names no subsystems; reactions are grouped by the subsystem or pathway that their identifiers have in BiGG, VMH, KEGG or MetaCyc, so a group may be only a fragment of its pathway.

reaction | equation | compartment | EC | gene rule | PMID
6PHBG_2 | Cellobiose 6 phosphate C12H21O14P + H2O -> D-Glucose 6-phosphate + D-Glucose + 2 H+ | cytosol | - | NP_bin_25_GM000588 | -
Beta-glucosidase | Cellobiose + H2O <-> 2 D-Glucose | cytosol | 3.2.1.21, 3.2.1.74 | NP_bin_25_GM000651 or NP_bin_25_GM001531 | -
Alpha glucosidase | H2O + Maltose -> 2 D-Glucose | cytosol | 3.2.1.20 | NP_bin_25_GM001056 or NP_bin_25_GM001108 | -
Maltose phosphorylase | Maltose + Phosphate -> Beta D Glucose 1 phosphate + D-Glucose | cytosol | 2.4.1.8 | NP_bin_25_GM001852 | -
PGMT_2 | Beta D Glucose 1 phosphate -> D-Glucose 6-phosphate | cytosol | - | NP_bin_25_GM001851 | -
1 4 alpha glucan branching enzyme  glyg4n   bglyg4n | Glycogen 4 units linear glucan -> Branching glycogen 4 units | cytosol | - | NP_bin_25_GM000845 | -
Glycogen debranching enzyme  bglyg4n   glyg4n | Branching glycogen 4 units -> Glycogen 4 units linear glucan | cytosol | - | - | -